One subsystem of Path2Models BMID000000141753, a genome-scale metabolic model of Rickettsia rickettsii str. Hlp#2: 1 reaction and 1 gene.
The model assigns no subsystems; reactions are grouped by the KEGG pathway of their KEGG reaction, so a group may be only a fragment of its pathway. Arrows are two-way because the pipeline did not curate directions.

1. L-tyrosine:2-oxoglutarate aminotransferase, EC 2.6.1.1, 2.6.1.5, 2.6.1.57, 2.6.1.9
   2-oxoglutarate + L-tyrosine zwitterion <-> 3-(4-hydroxyphenyl)pyruvate + L-glutamate  (intracellular)
   Genes: RPK_00660

Subsystem: Novobiocin biosynthesis